Pentose and glucuronate interconversions in Cellulomonas gilvus ATCC 13127
Subsystem of KBase model GCF_000218545.1, a genome-scale metabolic model of Cellulomonas gilvus ATCC 13127. It holds 8 reactions and 7 genes.
The model file names no subsystems; reactions are grouped by the subsystem or pathway that their identifiers have in BiGG, VMH, KEGG or MetaCyc, so a group may be only a fragment of its pathway.

- ATP + D-Ribulose ⇌ ADP + H+ + D-Ribulose5-phosphate in the cytosol. ATP:D-ribulose 5-phosphotransferase (EC 2.7.1.16, 2.7.1.47), encoded by CELGI_RS13005.
- Xylose ⇌ D-Lyxulose in the cytosol. D-xylose aldose-ketose-isomerase (EC 5.3.1.5), encoded by CELGI_RS01920.
- ATP + D-Lyxulose ⇌ ADP + H+ + D-Xylulose5-phosphate in the cytosol. ATP:D-xylulose 5-phosphotransferase (EC 2.7.1.17), encoded by CELGI_RS01915.
- L-ribulose-5-phosphate ⇌ D-Xylulose5-phosphate in the cytosol. L-ribulose-5-phosphate 4-epimerase (EC 5.1.3.4), encoded by CELGI_RS13000.
- UTP + Glucose-1-phosphate ⇌ PPi + UDP-glucose in the cytosol. UTP:alpha-D-glucose-1-phosphate uridylyltransferase (EC 2.7.7.9), encoded by CELGI_RS02865.
- NADP + L-Lyxitol ⇌ NADPH + H+ + L-Arabinose in the cytosol. L-Arabitol:NADP+ 1-oxidoreductase (EC 1.1.1.21), encoded by CELGI_RS08230.
- L-Arabinose ⇌ L-Ribulose in the cytosol. L-Arabinose aldose-ketose-isomerase (EC 5.3.1.4), encoded by CELGI_RS12995.
- ATP + L-Ribulose ⇌ ADP + H+ + L-ribulose-5-phosphate in the cytosol. ATP:L-ribulose 5-phosphotransferase (EC 2.7.1.16), encoded by CELGI_RS13005.

Genes: CELGI_RS01915, CELGI_RS13000, CELGI_RS13005, CELGI_RS12995, CELGI_RS01920, CELGI_RS02865, CELGI_RS08230